Pyrimidine catabolism in Rhizobium rhizosphaerae MH17
Subsystem of EMBL GEMs Rhizobium rhizosphaerae MH17, a genome-scale metabolic model of Rhizobium rhizosphaerae MH17. It holds 3 reactions and 2 genes.
The model file names no subsystems; reactions are grouped by the subsystem or pathway that their identifiers have in BiGG, VMH, KEGG or MetaCyc, so a group may be only a fragment of its pathway.

reaction | equation | compartment | EC | gene rule | PMID
DHPM1: Dihydropyrimidinase (5,6-dihydrouracil) | 5,6-dihydrouracil + H2O => H+ + N-Carbamoyl-beta-alanine | cytosol | 3.5.2.2 | - | -
UPPN: B-ureidopropionase | 2 H+ + H2O + N-Carbamoyl-beta-alanine => Beta-Alanine + CO2 + Ammonium | cytosol | 3.5.1.6 | WP_075637368.1 | -
DURAD: Dihydrouracil dehydrogenase (NADP) | 5,6-dihydrouracil + Nicotinamide adenine dinucleotide phosphate <=> H+ + Nicotinamide adenine dinucleotide phosphate - reduced + Uracil | cytosol | 1.3.1.2 | WP_075637373.1 | -

Genes: WP_075637373.1, WP_075637368.1